Glutathione metabolism in an organism or community that the file does not name
Subsystem of P3_C4 (Mvgnu/glyclact), a genome-scale metabolic model of an organism or community that the file does not name. It holds 3 reactions and 4 genes.
The model file names no subsystems; reactions are grouped by the subsystem or pathway that their identifiers have in BiGG, VMH, KEGG or MetaCyc, so a group may be only a fragment of its pathway.

- 2 Reduced glutathione + Hydrogen peroxide → Oxidized glutathione + 2 H2O in the extracellular space. Glutathione peroxidase (EC 1.11.1.9), encoded by ACBEEBDG_00194.
- 2 Reduced glutathione + Hydrogen peroxide → Oxidized glutathione + 2 H2O in the cytosol. Glutathione peridoxase (EC 1.11.1.9), encoded by ACBEEBDG_00194 or ACBEEBDG_05413 or ACBEEBDG_05839.
- Reduced glutathione + H2O → Cys Gly + L-Glutamate in the cytosol. Glutathione hydralase (periplasmic) (EC 3.4.19.13), encoded by ACBEEBDG_05858.